SRR9222464.asm1 (Gibbons-Lab/2021_microbiome_course_data): ATP-driven transport
Organism: an organism or community that the file does not name
11 reactions and 16 genes.
The model file names no subsystems; reactions are grouped by the subsystem or pathway that their identifiers have in BiGG, VMH, KEGG or MetaCyc, so a group may be only a fragment of its pathway.

reaction | equation | compartment | EC | gene rule | PMID
ARGabc: L-arginine transport via ABC system | L-Arginine [extracellular space] + ATP [cytosol] + H2O [cytosol] → ADP [cytosol] + L-Arginine [cytosol] + H+ [cytosol] + Phosphate [cytosol] | several | 3.6.3.21 | k141_131_165 or k141_13_12 or k141_84_38 or k141_84_50 or k141_84_51 or (k141_84_37 and k141_84_50 and k141_84_51) or (k141_84_50 and k141_84_51 and k141_84_52) | -
ASNabc: L-asparagine transport via ABC system | L-Asparagine [extracellular space] + ATP [cytosol] + H2O [cytosol] → ADP [cytosol] + L-Asparagine [cytosol] + H+ [cytosol] + Phosphate [cytosol] | several | - | k141_131_165 or k141_13_12 or k141_84_38 or k141_84_50 or k141_84_51 | -
GLYabc: Glycine transport via ABC system | ATP [cytosol] + Glycine [extracellular space] + H2O [cytosol] → ADP [cytosol] + Glycine [cytosol] + H+ [cytosol] + Phosphate [cytosol] | several | - | k141_131_165 or k141_13_12 or k141_84_38 or k141_84_50 or k141_84_51 | -
LYSabc: L-lysine transport via ABC system | ATP [cytosol] + H2O [cytosol] + L-Lysine [extracellular space] → ADP [cytosol] + H+ [cytosol] + L-Lysine [cytosol] + Phosphate [cytosol] | several | 3.6.3.21 | k141_131_165 or k141_13_12 or k141_84_38 or k141_84_50 or k141_84_51 | -
NAabc | ATP [cytosol] + H2O [cytosol] + Sodium [extracellular space] → ADP [cytosol] + H+ [cytosol] + Sodium [cytosol] + Phosphate [cytosol] | several | - | k141_131_210 or k141_141_78 | -
PHEabc | ATP [cytosol] + H2O [cytosol] + L-Phenylalanine [extracellular space] → ADP [cytosol] + H+ [cytosol] + L-Phenylalanine [cytosol] + Phosphate [cytosol] | several | - | k141_131_165 or k141_13_12 or k141_84_38 or k141_84_50 or k141_84_51 | -
RAFFabc: Raffinose transport via ABC system (import) | ATP [cytosol] + H2O [cytosol] + Raffinose [extracellular space] → ADP [cytosol] + H+ [cytosol] + Phosphate [cytosol] + Raffinose [cytosol] | several | - | k141_125_112 and k141_125_113 | -
SERabc: L-serine transport via ABC system | ATP [cytosol] + H2O [cytosol] + L-Serine [extracellular space] → ADP [cytosol] + H+ [cytosol] + Phosphate [cytosol] + L-Serine [cytosol] | several | - | k141_131_165 or k141_13_12 or k141_84_38 or k141_84_50 or k141_84_51 | -
THRabc: L-threonine transport via ABC system | ATP [cytosol] + H2O [cytosol] + L-Threonine [extracellular space] → ADP [cytosol] + H+ [cytosol] + Phosphate [cytosol] + L-Threonine [cytosol] | several | - | k141_131_165 or k141_13_12 or k141_84_38 or k141_84_50 or k141_84_51 or (k141_151_48 and k141_151_49 and k141_151_50 and k141_151_51 and k141_151_52) | -
TRPabc | ATP [cytosol] + H2O [cytosol] + L-Tryptophan [extracellular space] → ADP [cytosol] + H+ [cytosol] + Phosphate [cytosol] + L-Tryptophan [cytosol] | several | - | k141_131_165 or k141_13_12 or k141_84_38 or k141_84_50 or k141_84_51 | -
TYRabc | ATP [cytosol] + H2O [cytosol] + L-Tyrosine [extracellular space] → ADP [cytosol] + H+ [cytosol] + Phosphate [cytosol] + L-Tyrosine [cytosol] | several | - | k141_131_165 or k141_13_12 or k141_84_38 or k141_84_50 or k141_84_51 | -